Lactobacillus paracasei strain 1316.rep1_LPAR (Tjmoutinho/Lactobacillus): Porphyrin and chlorophyll metabolism
Organism: Lacticaseibacillus paracasei
14 reactions and 3 genes.
The model file names no subsystems; reactions are grouped by the subsystem or pathway that their identifiers have in BiGG, VMH, KEGG or MetaCyc, so a group may be only a fragment of its pathway.

reaction | equation | compartment | EC | gene rule | PMID
rxn06937_c: L-Glutamate:tRNA(Glu) ligase (AMP-forming) | ATP + L-Glutamate + tRNA-Glu -> PPi + AMP + H+ + L-Glutamyl-tRNA-Glu | cytosol | 6.1.1.17, 6.1.1.24 | 1597_._17_._peg_._2691 | -
rxn02303_c: Coproporphyrinogen:oxygen oxidoreductase(decarboxylating) | O2 + 2 H+ + CoproporphyrinogenIII <-> 2 H2O + 2 CO2 + ProtoporphyrinogenIX | cytosol | 1.3.3.3 | 1597_._17_._peg_._1511 | -
rxn00224_c: protoheme ferro-lyase (protoporphyrin-forming) | Protoporphyrin + Fe2+ <-> Heme + 2 H+ | cytosol | 4.99.1.1 | 1597_._17_._peg_._742 | -
rxn05029_c: ATP:cobinamide Cobeta-adenosyltransferase | ATP + H+ + Cobinamide -> Triphosphate + Adenosyl cobinamide | cytosol | 2.5.1.17 | - | -
rxn03536_c: Adenosyl cobinamide kinase | ATP + Adenosyl cobinamide -> ADP + H+ + Adenosyl cobinamide phosphate | cytosol | 2.7.1.156 | - | -
rxn03537_c: Adenosyl cobinamide phosphate guanyltransferase | GTP + Adenosyl cobinamide phosphate -> PPi + H+ + Adenosylcobinamide-GDP | cytosol | 2.7.7.62 | - | -
rxn03538_c: Adenosylcobalamin 5'-phosphate synthase | alpha-Ribazole + Adenosylcobinamide-GDP -> H+ + GMP + Calomide | cytosol | 2.7.8.26 | - | -
rxn02897_c: Nicotinate-nucleotide:dimethylbenzimidazole phospho-D-ribosyltransferase | Nicotinate ribonucleotide + Dimethylbenzimidazole -> H+ + Niacin + alpha-Ribazole 5'-phosphate | cytosol | 2.4.2.21 | - | -
rxn03150_c: alpha-ribazole 5-phosphate phosphatase | H2O + alpha-Ribazole 5'-phosphate -> Phosphate + alpha-Ribazole | cytosol | 3.1.3.73 | - | -
rxn02288_c: Uroporphyrinogen-III carboxy-lyase | 4 CO2 + CoproporphyrinogenIII -> 4 H+ + UroporphyrinogenIII | cytosol | 4.1.1.37 | - | -
rxn02287_c: S-Adenosyl-L-methionine:uroporphyrin-III C-methyltransferase | 2 S-Adenosyl-L-methionine + UroporphyrinogenIII -> 2 S-Adenosyl-homocysteine + H+ + Precorrin 2 | cytosol | 2.1.1.107 | - | -
rxn02774_c: S-Adenosyl-L-methionine:uroporphyrin-III C-methyltransferase | NAD + Precorrin 2 -> NADH + 2 H+ + Sirohydrochlorin | cytosol | 1.3.1.76 | - | -
rxn02056_c: S-Adenosyl-L-methionine:uroporphyrin-III C-methyltransferase | Sirohydrochlorin + Fe2+ -> 2 H+ + Siroheme | cytosol | 4.99.1.4 | - | -
rxn02304_c: Protoporphyrinogen-IX:oxygen oxidoreductase | 6 H2O + 2 Protoporphyrin -> 3 O2 + 2 ProtoporphyrinogenIX | cytosol | 1.3.3.4 | - | -